Methane metabolism - Flavobacterium sp. WV_118_3
KEGG pathway flr00680
Organism: Flavobacterium sp. WV_118_3 (Prokaryotes > Bacteria > Bacteroidota > Flavobacterium)
The steps and any description are KEGG's general ones. This genome's genes are matched to them by orthology.
Only part of this genome's gene assignments is listed here.
Class: Metabolism > Energy metabolism

## Serine biosynthesis, glycerate-3P => serine (module M00020, partly present)
(1) 3-Phospho-D-glycerate => 3-Phosphonooxypyruvate. 3-Phospho-D-glycerate + NAD+ <=> 3-Phosphonooxypyruvate + NADH + H+ (R01513, EC 1.1.1.95). Catalysed by D-3-phosphoglycerate dehydrogenase / 2-oxoglutarate reductase: ABFU83_15955.
(2) 3-Phosphonooxypyruvate => O-Phospho-L-serine. O-Phospho-L-serine + 2-Oxoglutarate <=> 3-Phosphonooxypyruvate + L-Glutamate (R04173, EC 2.6.1.52). Catalysed by phosphoserine aminotransferase: serC (ABFU83_10550).
(3) O-Phospho-L-serine => L-Serine. Reaction R00582.

## Formaldehyde assimilation, xylulose monophosphate pathway (module M00344, partly present)
(1) Formaldehyde => Glycerone. Reaction R01440.
(2) Glycerone => Glycerone phosphate. Reaction R01011.
(3) Glycerone phosphate <=> D-Fructose 1,6-bisphosphate. D-Fructose 1,6-bisphosphate <=> Glycerone phosphate + D-Glyceraldehyde 3-phosphate (R01068, EC 4.1.2.13). Catalysed by fructose-bisphosphate aldolase, class II: fbaA (ABFU83_00055).
(4) D-Fructose 1,6-bisphosphate => D-Fructose 6-phosphate. D-Fructose 1,6-bisphosphate + H2O <=> D-Fructose 6-phosphate + Orthophosphate (R00762, EC 3.1.3.11). Catalysed by fructose-1,6-bisphosphatase I: fbp (ABFU83_16515).

## Further reactions
Glycine => L-Serine. 5,10-Methylenetetrahydrofolate + Glycine + H2O <=> Tetrahydrofolate + L-Serine (R00945, EC 2.1.2.1). Catalysed by glycine hydroxymethyltransferase: glyA (ABFU83_08405).
2-Phospho-D-glycerate <=> Phosphoenolpyruvate. 2-Phospho-D-glycerate <=> Phosphoenolpyruvate + H2O (R00658, EC 4.2.1.11). Catalysed by enolase 1/2/3: eno (ABFU83_01155).
Oxaloacetate => (S)-Malate. (S)-Malate + NAD+ <=> Oxaloacetate + NADH + H+ (R00342, EC 1.1.1.37). Catalysed by malate dehydrogenase: mdh (ABFU83_10715).
Acetate <=> Acetyl-CoA. ATP + Acetate + CoA <=> AMP + Diphosphate + Acetyl-CoA (R00235, EC 6.2.1.1). Catalysed by acetyl-CoA synthetase: acs (ABFU83_06430).
(2R)-3-Sulfolactate => 3-Sulfopyruvate. (2R)-3-Sulfolactate + NAD+ <=> 3-Sulfopyruvate + NADH + H+ (R07136, EC 1.1.1.37). Catalysed by malate dehydrogenase: mdh.
D-Fructose 6-phosphate => D-Fructose 1,6-bisphosphate. ATP + D-Fructose 6-phosphate <=> ADP + D-Fructose 1,6-bisphosphate (R00756, EC 2.7.1.11). Catalysed by 6-phosphofructokinase 1: pfkA (ABFU83_05680).
L-Serine => 5,10-Methylenetetrahydromethanopterin. L-Serine + 5,6,7,8-Tetrahydromethanopterin <=> 5,10-Methylenetetrahydromethanopterin + Glycine + H2O (R09099, EC 2.1.2.1). Catalysed by glycine hydroxymethyltransferase: glyA.
2-Phospho-D-glycerate <=> 3-Phospho-D-glycerate (R01518, EC 5.4.2.12). Catalysed by 2,3-bisphosphoglycerate-independent phosphoglycerate mutase: gpmI (ABFU83_12630).
